Glycine, serine and threonine metabolism in Deinococcus geothermalis DSM 11300
Subsystem of KBase model GCF_000196275.1, a genome-scale metabolic model of Deinococcus geothermalis DSM 11300. It holds 23 reactions and 25 genes.
The model file names no subsystems; reactions are grouped by the subsystem or pathway that their identifiers have in BiGG, VMH, KEGG or MetaCyc, so a group may be only a fragment of its pathway.

- ATP + L-Aspartate <=> ADP + 4-Phospho-L-aspartate in the cytosol. ATP:L-aspartate 4-phosphotransferase (EC 2.7.2.4), encoded by DGEO_RS08320.
- NADPH + H+ + 4-Phospho-L-aspartate => NADP + Phosphate + L-Aspartate4-semialdehyde in the cytosol. L-Aspartate-4-semialdehyde:NADP+ oxidoreductase (phosphorylating) (EC 1.2.1.11), encoded by DGEO_RS11660.
- NAD + L-Homoserine <=> NADH + H+ + L-Aspartate4-semialdehyde in the cytosol. L-Homoserine:NAD+ oxidoreductase (EC 1.1.1.3), encoded by DGEO_RS05730 and DGEO_RS08320.
- NADP + L-Homoserine <=> NADPH + H+ + L-Aspartate4-semialdehyde in the cytosol. L-Homoserine:NADP+ oxidoreductase (EC 1.1.1.3), encoded by DGEO_RS05730 and DGEO_RS08320.
- ATP + Glycerate <=> ADP + H+ + 3-Phosphoglycerate in the cytosol. ATP:(R)-glycerate 3-phosphotransferase (EC 2.7.1.31), encoded by DGEO_RS01915.
- NAD + 3-Phosphoglycerate <=> NADH + H+ + 3-Phosphonooxypyruvate in the cytosol. 3-Phospho-D-glycerate:NAD+ 2-oxidoreductase (EC 1.1.1.95), encoded by DGEO_RS14385 and DGEO_RS06260 and DGEO_RS06675.
- ATP + L-Homoserine <=> ADP + H+ + O-Phospho-L-homoserine in the cytosol. ATP:L-homoserine O-phosphotransferase (EC 2.7.1.39), encoded by DGEO_RS14100.
- H2O + O-Phospho-L-homoserine => Phosphate + L-Threonine in the cytosol. O-phospho-L-homoserine phosphate-lyase (adding water;L-threonine-forming) (EC 4.2.3.1, 4.2.99.2), encoded by DGEO_RS14095.
- L-Threonine => NH3 + 2-Oxobutyrate in the cytosol. L-threonine ammonia-lyase (2-oxobutanoate-forming) (EC 4.3.1.19), encoded by DGEO_RS11715.
- NAD + L-Threonine <=> NADH + H+ + L-2-Amino-acetoacetate in the cytosol. L-Threonine:NAD+ oxidoreductase (EC 1.1.1.103), encoded by DGEO_RS04920.
- Acetyl-CoA + Glycine <=> CoA + L-2-Amino-acetoacetate in the cytosol. Acetyl-CoA:glycine C-acetyltransferase (EC 2.3.1.29), encoded by DGEO_RS02870.
- L-Threonine <=> Glycine + Acetaldehyde in the cytosol. L-threonine acetaldehyde-lyase (glycine-forming) (EC 4.1.2.5), encoded by DGEO_RS09965.
- H2O + Glycine + 5-10-Methylenetetrahydrofolate <=> L-Serine + Tetrahydrofolate in the cytosol. 5,10-Methylenetetrahydrofolate:glycine hydroxymethyltransferase (EC 2.1.2.1), encoded by DGEO_RS03710.
- L-Serine => NH3 + Pyruvate in the cytosol. L-serine ammonia-lyase (EC 4.2.1.13, 4.3.1.17, 4.3.1.19), encoded by DGEO_RS09340 and DGEO_RS09345.
- Pyruvate + L-Serine <=> L-Alanine + Hydroxypyruvate in the cytosol. L-Serine:pyruvate aminotransferase (EC 2.6.1.51), encoded by DGEO_RS08255.
- L-Serine + Indoleglycerol phosphate => H2O + L-Tryptophan + Glyceraldehyde3-phosphate in the cytosol. L-serine hydro-lyase [adding 1-C-(indol-3-yl)glycerol 3-phosphate; L-tryptophan and glyceraldehyde-3-phosphate-forming] (EC 4.2.1.20), encoded by DGEO_RS07830 and DGEO_RS07835.
- Tetrahydrofolate + S-Aminomethyldihydrolipoylprotein => NH3 + 5-10-Methylenetetrahydrofolate + Dihydrolipolprotein in the cytosol. S-aminomethyldihydrolipoylprotein:(6S)-tetrahydrofolate aminomethyltransferase (ammonia-forming) (EC 2.1.2.10), encoded by DGEO_RS12295 and DGEO_RS12290.
- NAD + Dihydrolipolprotein <=> NADH + H+ + Lipoylprotein in the cytosol. dihydrolipoylprotein:NAD+ oxidoreductase (EC 1.8.1.4), encoded by (DGEO_RS12295 and DGEO_RS12300) or DGEO_RS12295.
- Glycine + H+ + Lipoylprotein => CO2 + S-Aminomethyldihydrolipoylprotein in the cytosol. glycine:lipoylprotein oxidoreductase (decarboxylating and acceptor-aminomethylating) (EC 1.4.4.2), encoded by DGEO_RS12300.
- H2O + O2 + Glycine => NH3 + H2O2 + Glyoxalate in the cytosol. glycine:oxygen oxidoreductase (deaminating) (EC 1.4.3.19, 1.4.3.2, 1.4.3.3), encoded by DGEO_RS12380.
- NAD + Choline <=> NADH + H+ + Betaine aldehyde in the cytosol. choline dehydrogenase (EC 1.1.1.1), encoded by DGEO_RS07395.
- H2O + NAD + Betaine aldehyde => NADH + 2 H+ + BET in the cytosol. p-cumic alcohol:NAD+ oxidoreductase (EC 1.2.1.8), encoded by DGEO_RS01475.
- H2O + NADP + Betaine aldehyde => NADPH + 2 H+ + BET in the cytosol. p-Cumic alcohol:NADP+ oxidoreductase (EC 1.2.1.8), encoded by DGEO_RS01475.